One subsystem of Path2Models BMID000000142319, a genome-scale metabolic model of alpha proteobacterium HIMB59: 7 reactions and 7 genes.
The model assigns no subsystems; reactions are grouped by the KEGG pathway of their KEGG reaction, so a group may be only a fragment of its pathway. Arrows are two-way because the pipeline did not curate directions.

- H(+) + nicotinate + 5-phosphoribosyl diphosphate ⇌ diphosphate(3-) + nicotinate beta-D-ribonucleotide in the intracellular. Nicotinate D-ribonucleotide:diphosphate phosphoribosyltransferase (EC 2.4.2.11), encoded by HIMB59_00015310.
- H(+) + nicotinate beta-D-ribonucleotide + ATP ⇌ diphosphate(3-) + deamido-NAD(2-) in the intracellular. ATP:nicotinamide-nucleotide adenylyltransferase (EC 2.7.7.1, 2.7.7.18), encoded by HIMB59_00001910.
- H(+) + diphosphate(3-) + AMP + NAD(+) ⇌ NH4(+) + ATP + deamido-NAD(2-) in the intracellular. deamido-NAD+:ammonia ligase (AMP-forming) (EC 6.3.1.5, 6.3.5.1), encoded by HIMB59_00011330.
- H2O + ATP + deamido-NAD(2-) + L-glutamine zwitterion ⇌ H(+) + diphosphate(3-) + AMP + NAD(+) + L-glutamate in the intracellular. Deamido-NAD+:L-glutamine amido-ligase (AMP-forming) (EC 6.3.1.5, 6.3.5.1), encoded by HIMB59_00011330.
- H(+) + ATP + beta-nicotinamide D-ribonucleotide ⇌ diphosphate(3-) + NAD(+) in the intracellular. ATP:nicotinamide-nucleotide adenylyltransferase (EC 2.7.7.1, 2.7.7.18), encoded by HIMB59_00001910.
- H(+) + NADP(+) + ADP ⇌ ATP + NAD(+) in the intracellular. ATP:NAD+ 2'-phosphotransferase (EC 2.7.1.23), encoded by HIMB59_00014720 or HIMB59_00008240 or HIMB59_00008250 or HIMB59_00008260.
- NADPH + NAD(+) ⇌ NADH(2-) + NADP(+) in the intracellular. NADPH:NAD+ oxidoreductase (EC 1.6.1.1, 1.6.1.2), encoded by HIMB59_00008240 or HIMB59_00008250 or HIMB59_00008260 or HIMB59_00014720.

Genes: HIMB59_00001910, HIMB59_00011330, HIMB59_00015310, HIMB59_00014720, HIMB59_00008240, HIMB59_00008250, HIMB59_00008260

Subsystem: Nicotinate and nicotinamide metabolism